Pathway: Porphyrin metabolism - Synechocystis sp. LKSZ1
KEGG pathway syns00860
Organism: Synechocystis sp. LKSZ1 (Prokaryotes > Bacteria > Cyanobacteriota > Synechocystis)
Projected from a reference pathway through KEGG orthologs, so not all of it need apply to this organism.
Only part of this genome's gene assignments is listed here.
Class: Metabolism > Metabolism of cofactors and vitamins

[Cobalamin biosynthesis, anaerobic, uroporphyrinogen III => sirohydrochlorin => cobyrinate a,c-diamide (module M00924, partly present)]
1) Uroporphyrinogen III => Precorrin 2. 2 S-Adenosyl-L-methionine + Uroporphyrinogen III <=> 2 S-Adenosyl-L-homocysteine + Precorrin 2 (R03194, EC 2.1.1.107). Catalysed by uroporphyrin-III C-methyltransferase: cobA (OLK001_05930).
2) Precorrin 2 => Sirohydrochlorin. Reaction R03947.
3) Sirohydrochlorin => Cobalt-sirohydrochlorin. Reaction R05807.
4) Cobalt-sirohydrochlorin => Cobalt-factor III. Cobalt-sirohydrochlorin + S-Adenosyl-L-methionine <=> Cobalt-factor III + S-Adenosyl-L-homocysteine (R05808, EC 2.1.1.151). Catalysed by precorrin-2/cobalt-factor-2 C20-methyltransferase: cobI (OLK001_31550).
5) Cobalt-factor III => Cobalt-precorrin 4. S-Adenosyl-L-methionine + Cobalt-factor III + Reduced acceptor <=> S-Adenosyl-L-homocysteine + Cobalt-precorrin 4 + Acceptor (R11580, EC 2.1.1.272). Catalysed by cobalt-precorrin 5A hydrolase / cobalt-factor III methyltransferase / precorrin-3B C17-methyltransferase: cobJ (OLK001_04250).
6) Cobalt-precorrin 4 => Cobalt-precorrin 5A. Cobalt-precorrin 4 + S-Adenosyl-L-methionine <=> Cobalt-precorrin 5A + S-Adenosyl-L-homocysteine (R05810, EC 2.1.1.271). Catalysed by precorrin-4/cobalt-precorrin-4 C11-methyltransferase: cobM (OLK001_24710).
7) Cobalt-precorrin 5A => Cobalt-precorrin 5B. Cobalt-precorrin 5A + H2O <=> Cobalt-precorrin 5B + Acetaldehyde (R07772, EC 3.7.1.12). Catalysed by cobalt-precorrin 5A hydrolase / cobalt-factor III methyltransferase / precorrin-3B C17-methyltransferase: cobJ.
8) Cobalt-precorrin 5B => Cobalt-precorrin 6. Reaction R07773.
9) Cobalt-precorrin 6 => Cobalt-dihydro-precorrin 6. Reaction R05812.
10) Cobalt-dihydro-precorrin 6 => Cobalt-precorrin 7. Reaction R07774.
11) Cobalt-precorrin 7 => Cobalt-precorrin 8. Reaction R07775.
12) Cobalt-precorrin 8 <=> Cobyrinate (R05814, EC 5.4.99.60). Catalysed by precorrin-8X/cobalt-precorrin-8 methylmutase: OLK001_04360.
13) Cobyrinate => Cob(II)yrinate a,c diamide. Cobyrinate + 2 L-Glutamine + 2 ATP + 2 H2O <=> Cob(II)yrinate a,c diamide + 2 L-Glutamate + 2 ADP + 2 Orthophosphate (R05815, EC 6.3.5.11). Catalysed by cobyrinic acid a,c-diamide synthase: cobB (OLK001_27670).

[Cobalamin biosynthesis, aerobic, uroporphyrinogen III => precorrin 2 => cobyrinate a,c-diamide (module M00925, partly present)]
1) Uroporphyrinogen III => Precorrin 2. Reaction R03194 (cobA), as in step 1 of module M00924.
2) Precorrin 2 => Precorrin 3A. S-Adenosyl-L-methionine + Precorrin 2 <=> S-Adenosyl-L-homocysteine + Precorrin 3A + H+ (R03948, EC 2.1.1.130). Catalysed by precorrin-2/cobalt-factor-2 C20-methyltransferase: cobI.
3) Precorrin 3A => Precorrin 3B. Reaction R05217.
4) Precorrin 3B => Precorrin 4. S-Adenosyl-L-methionine + Precorrin 3B <=> S-Adenosyl-L-homocysteine + Precorrin 4 (R05180, EC 2.1.1.131). Catalysed by cobalt-precorrin 5A hydrolase / cobalt-factor III methyltransferase / precorrin-3B C17-methyltransferase: cobJ.
5) Precorrin 4 => Precorrin 5. S-Adenosyl-L-methionine + Precorrin 4 <=> S-Adenosyl-L-homocysteine + Precorrin 5 (R05181, EC 2.1.1.133). Catalysed by precorrin-4/cobalt-precorrin-4 C11-methyltransferase: cobM.
6) Precorrin 5 => Precorrin 6X. Reaction R05219.
7) Precorrin 6X => Precorrin 6Y. Reaction R05150.
8) Precorrin 6Y => Precorrin 8X. Reaction R05149.
9) Precorrin 8X <=> Hydrogenobyrinate (R05177, EC 5.4.99.61). Catalysed by precorrin-8X/cobalt-precorrin-8 methylmutase: OLK001_04360.
10) Hydrogenobyrinate => Hydrogenobyrinate a,c diamide. Hydrogenobyrinate + 2 L-Glutamine + 2 ATP + 2 H2O <=> Hydrogenobyrinate a,c diamide + 2 Orthophosphate + 2 L-Glutamate + 2 ADP (R05224, EC 6.3.5.9). Catalysed by cobyrinic acid a,c-diamide synthase: cobB.
11) Hydrogenobyrinate a,c diamide => Cob(II)yrinate a,c diamide. Reaction R05227.

[Further reactions]
- L-Glutamyl-tRNA(Glu) => (S)-4-Amino-5-oxopentanoate. L-Glutamyl-tRNA(Glu) + NADPH + H+ <=> (S)-4-Amino-5-oxopentanoate + tRNA(Glu) + NADP+ (R04109, EC 1.2.1.70). Catalysed by glutamyl-tRNA reductase: hemA (OLK001_27850).
- Porphobilinogen => Hydroxymethylbilane. 4 Porphobilinogen + H2O <=> Hydroxymethylbilane + 4 Ammonia (R00084, EC 2.5.1.61). Catalysed by hydroxymethylbilane synthase: hemC (OLK001_15220).
- Uroporphyrinogen III => Coproporphyrinogen III. Uroporphyrinogen III <=> Coproporphyrinogen III + 4 CO2 (R03197, EC 4.1.1.37). Catalysed by uroporphyrinogen decarboxylase: hemE (OLK001_26950).
- Protoporphyrin => Heme. Protoporphyrin + Fe2+ <=> Heme + 2 H+ (R00310, EC 4.98.1.1). Catalysed by protoporphyrin/coproporphyrin ferrochelatase: hemH (OLK001_20930).
- Cob(II)yrinate a,c diamide => Adenosyl cobyrinate a,c diamide. 2 ATP + 2 Cob(II)yrinate a,c diamide + [Reduced NADPH---hemoprotein reductase] <=> 2 Triphosphate + 2 Adenosyl cobyrinate a,c diamide + [Oxidized NADPH---hemoprotein reductase] (R12184, EC 2.5.1.17). Catalysed by cob(I)alamin adenosyltransferase: cobO (OLK001_23130).
- Adenosyl cobyrinate a,c diamide => Adenosyl cobyrinate hexaamide. Adenosyl cobyrinate a,c diamide + 4 L-Glutamine + 4 ATP + 4 H2O <=> Adenosyl cobyrinate hexaamide + 4 L-Glutamate + 4 Orthophosphate + 4 ADP (R05225, EC 6.3.5.10). Catalysed by adenosylcobyric acid synthase: cobQ (OLK001_29280).
- Coproporphyrin III => Fe-coproporphyrin III. Fe-coproporphyrin III + 2 H+ <=> Coproporphyrin III + Fe2+ (R11329, EC 4.99.1.9). Catalysed by protoporphyrin/coproporphyrin ferrochelatase: hemH.
- Cob(I)yrinate a,c diamide => Adenosyl cobyrinate a,c diamide. Cob(I)yrinate a,c diamide + ATP <=> Adenosyl cobyrinate a,c diamide + Triphosphate (R05220, EC 2.5.1.17). Catalysed by cob(I)alamin adenosyltransferase: cobO.
- Uroporphyrinogen I => Coproporphyrinogen I. Uroporphyrinogen I <=> Coproporphyrinogen I + 4 CO2 (R04972, EC 4.1.1.37). Catalysed by uroporphyrinogen decarboxylase: hemE.
- Protoporphyrin => Magnesium protoporphyrin. ATP + Protoporphyrin + Magnesium cation + H2O <=> ADP + Orthophosphate + Magnesium protoporphyrin + 2 H+ (R03877, EC 6.6.1.1). Catalysed by magnesium chelatase subunit H: chlH (OLK001_16280), chlH2 (OLK001_19230).
- Magnesium protoporphyrin => Magnesium protoporphyrin monomethyl ester. S-Adenosyl-L-methionine + Magnesium protoporphyrin <=> S-Adenosyl-L-homocysteine + Magnesium protoporphyrin monomethyl ester (R04237, EC 2.1.1.11). Catalysed by magnesium-protoporphyrin O-methyltransferase: chlM (OLK001_13750).
- Protochlorophyllide => Chlorophyllide. Chlorophyllide + NADP+ <=> Protochlorophyllide + NADPH + H+ (R03845, EC 1.3.1.33). Catalysed by protochlorophyllide reductase: por (OLK001_24210).
- Chlorophyllide => Chlorophyll a. Chlorophyllide + Phytyl diphosphate <=> Chlorophyll a + Diphosphate (R06284, EC 2.5.1.62). Catalysed by chlorophyll/bacteriochlorophyll a synthase: chlG (OLK001_23150).
- Bacteriochlorophyllide b => Geranylgeranyl bacteriochlorophyllide b. Bacteriochlorophyllide b + Geranylgeranyl diphosphate <=> Geranylgeranyl bacteriochlorophyllide b + Diphosphate (R11517, EC 2.5.1.133). Catalysed by chlorophyll/bacteriochlorophyll a synthase: chlG.
- Geranylgeranyl bacteriochlorophyllide b => Bacteriochlorophyll b. Geranylgeranyl bacteriochlorophyllide b + 3 NADPH + 3 H+ <=> Bacteriochlorophyll b + 3 NADP+ (R11518, EC 1.3.1.111). Catalysed by geranylgeranyl diphosphate/geranylgeranyl-bacteriochlorophyllide a reductase: chlP (OLK001_04420).
- Bacteriochlorophyllide a => Geranylgeranyl bacteriochlorophyllide a. Geranylgeranyl diphosphate + Bacteriochlorophyllide a <=> Geranylgeranyl bacteriochlorophyllide a + Diphosphate (R11514, EC 2.5.1.133). Catalysed by chlorophyll/bacteriochlorophyll a synthase: chlG.
- Geranylgeranyl bacteriochlorophyllide a => Bacteriochlorophyll a. Bacteriochlorophyll a + 3 NADP+ <=> Geranylgeranyl bacteriochlorophyllide a + 3 NADPH + 3 H+ (R11226, EC 1.3.1.111). Catalysed by geranylgeranyl diphosphate/geranylgeranyl-bacteriochlorophyllide a reductase: chlP.
- Chlorophyllide b => Chlorophyll b. Chlorophyllide b + Phytyl diphosphate <=> Chlorophyll b + Diphosphate (R09067, EC 2.5.1.62). Catalysed by chlorophyll/bacteriochlorophyll a synthase: chlG.
- Protochlorophyllide => Chlorophyllide. Chlorophyllide + Oxidized ferredoxin + 2 ADP + 2 Orthophosphate <=> Protochlorophyllide + Reduced ferredoxin + 2 ATP + 2 H2O (R06282, EC 1.3.7.7). Catalysed by light-independent protochlorophyllide reductase subunit L: chlL (OLK001_24090).
- Divinylprotochlorophyllide => Divinyl chlorophyllide a. Divinyl chlorophyllide a + NADP+ <=> Divinylprotochlorophyllide + NADPH + H+ (R06286, EC 1.3.1.33). Catalysed by protochlorophyllide reductase: por.
- 13(1)-Oxo-magnesium-protoporphyrin IX 13-monomethyl ester => Divinylprotochlorophyllide. 13(1)-Oxo-magnesium-protoporphyrin IX 13-monomethyl ester + S-Adenosyl-L-methionine <=> Divinylprotochlorophyllide + 5'-Deoxyadenosine + L-Methionine (R06270, EC 1.21.98.3). Catalysed by anaerobic magnesium-protoporphyrin IX monomethyl ester cyclase: bchE (OLK001_24860).
- 13(1)-Hydroxy-magnesium-protoporphyrin IX 13-monomethyl ester => 13(1)-Oxo-magnesium-protoporphyrin IX 13-monomethyl ester. 13(1)-Hydroxy-magnesium-protoporphyrin IX 13-monomethyl ester + S-Adenosyl-L-methionine <=> 13(1)-Oxo-magnesium-protoporphyrin IX 13-monomethyl ester + 5'-Deoxyadenosine + L-Methionine (R06269, EC 1.21.98.3). Catalysed by anaerobic magnesium-protoporphyrin IX monomethyl ester cyclase: bchE.
- Magnesium protoporphyrin monomethyl ester => 13(1)-Hydroxy-magnesium-protoporphyrin IX 13-monomethyl ester. Magnesium protoporphyrin monomethyl ester + S-Adenosyl-L-methionine + H2O <=> 13(1)-Hydroxy-magnesium-protoporphyrin IX 13-monomethyl ester + 5'-Deoxyadenosine + L-Methionine (R06268, EC 1.21.98.3). Catalysed by anaerobic magnesium-protoporphyrin IX monomethyl ester cyclase: bchE.
- Biliverdin => (3Z)-Phycocyanobilin. Biliverdin + 4 Reduced ferredoxin <=> (3Z)-Phycocyanobilin + 4 Oxidized ferredoxin (R05817, EC 1.3.7.5). Catalysed by phycocyanobilin:ferredoxin oxidoreductase: pcyA (OLK001_07820).
- Heme => Heme O. Heme + H2O + trans,trans-Farnesyl diphosphate <=> Heme O + Diphosphate (R07411, EC 2.5.1.141). Catalysed by heme o synthase: ctaB (OLK001_08570).
- Heme O => Heme A. Heme O + H2O + 2 Acceptor <=> Heme A + 2 Reduced acceptor (R07412, EC 1.17.99.9). Catalysed by heme a synthase: OLK001_08580.
- Cob(I)alamin => Cobamide coenzyme. ATP + Cob(I)alamin <=> Triphosphate + Cobamide coenzyme (R01492, EC 2.5.1.17). Catalysed by cob(I)alamin adenosyltransferase: cobO.
- Cobinamide => Adenosyl cobinamide. ATP + Cobinamide <=> Triphosphate + Adenosyl cobinamide (R07268, EC 2.5.1.17). Catalysed by cob(I)alamin adenosyltransferase: cobO.

[Modules complete in this genome]
- Heme biosynthesis, plants and bacteria, glutamate => heme (M00121)
